# Cardiolipin Biosynthesis CL(i-14:0/15:0/18:0/i-24:0) (SMP0312165, PW317823)

Organism: Mus musculus
Category: Metabolite Pathway / Metabolic
Propagated by homology from PW234773

## Reactions among these elements
1. Dihydroxyacetone phosphate + NADH => Glycerol 3-phosphate + NAD; catalysed by Glycerol-3-phosphate dehydrogenase [NAD(+)], cytoplasmic (Gpd1)
2. Isotetradecanoyl-CoA + Glycerol 3-phosphate => Coenzyme A + LysoPA(i-14:0/0:0); catalysed by Glycerol-3-phosphate acyltransferase

## Proteins
Glycerol-3-phosphate dehydrogenase [NAD(+)], cytoplasmic (Gpd1, P13707); Glycerol-3-phosphate dehydrogenase [NAD(+)], cytoplasmic (Gpd1, Q5DTS5); 1-Acyl-sn-glycerol-3-phosphate acyltransferase epsilon (Agpat5, Q9D1E8); 1-acyl-sn-glycerol-3-phosphate acyltransferase epsilon (Agpat5, Q8CGN6); Phosphatidate cytidylyltransferase 2 (Cds2, Q99L43); Phosphatidate cytidylyltransferase 2 (Cds2, Q6NSU1); CDP-diacylglycerol--glycerol-3-phosphate 3-phosphatidyltransferase, mitochondrial (Pgs1, Q8BHF7); CDP-diacylglycerol--glycerol-3-phosphate 3-phosphatidyltransferase, mitochondrial (Pgs1, Q8R4R7); Phosphatidylglycerophosphatase and protein-tyrosine phosphatase 1 (Ptpmt1, Q66GT5); Phosphatidylglycerophosphatase and protein-tyrosine phosphatase 1 (Ptpmt1, Q9D622); Glycerol-3-phosphate acyltransferase; Cardiolipin synthase

## Genes in the diagram
Gpam, Crls1

## Metabolites
Coenzyme A; Cytidine monophosphate; Cytidine triphosphate; Dihydroxyacetone phosphate; Glycerol 3-phosphate; Hydrogen Ion; Isotetradecanoyl-CoA; LysoPA(i-14:0/0:0); NAD; NADH; Pentadecanoyl-CoA; PG(16:0/16:0); Phosphate; Pyrophosphate; Water

## Description
Cardiolipin (CL) is an important component of the inner mitochondrial membrane where it constitutes about 20% of the total lipid composition. It is essential for the optimal function of numerous enzymes that are involved in mitochondrial energy metabolism (Wikipedia). Cardiolipin biosynthesis occurs mainly in the mitochondria, but there also exists an alternative synthesis route for CDP-diacylglycerol that takes place in the endoplasmic reticulum. This second route may supplement this pathway. All membrane-localized enzymes are coloured dark green in the image. First, dihydroxyacetone phosphate (or glycerone phosphate) from glycolysis is used by the cytosolic enzyme glycerol-3-phosphate dehydrogenase [NAD(+)] to synthesize sn-glycerol 3-phosphate. Second, the mitochondrial outer membrane enzyme glycerol-3-phosphate acyltransferase esterifies an acyl-group to the sn-1 position of sn-glycerol 3-phosphate to form 1-acyl-sn-glycerol 3-phosphate (lysophosphatidic acid or LPA). Third, the enzyme 1-acyl-sn-glycerol-3-phosphate acyltransferase converts LPA into phosphatidic acid (PA or 1,2-diacyl-sn-glycerol 3-phosphate) by esterifying an acyl-group to the sn-2 position of the glycerol backbone. PA is then transferred to the inner mitochondrial membrane to continue cardiolipin synthesis. Fourth, magnesium-dependent phosphatidate cytidylyltransferase catalyzes the conversion of PA into CDP-diacylglycerol. Fifth, CDP-diacylglycerol--glycerol-3-phosphate 3-phosphatidyltransferase synthesizes phosphatidylglycerophosphate (PGP). Sixth, phosphatidylglycerophosphatase and protein-tyrosine phosphatase dephosphorylates PGP to form phosphatidylglycerol (PG). Last, cardiolipin synthase catalyzes the synthesis of cardiolipin by transferring a phosphatidyl group from a second CDP-diacylglycerol to PG. It requires a divalent metal cation cofactor.

## References
PMID 3027100, PMID 3755721, PMID 3015943, PMID 1721057, PMID 16682971, PMID 16141072